Glycine and Serine Metabolism in an organism or community that the file does not name
Subsystem of iEcSMS35_1347 (pascalaldo/bigg_models_data), a genome-scale metabolic model of an organism or community that the file does not name. It holds 14 reactions and 14 genes.
The model file names no subsystems; reactions are grouped by the subsystem or pathway that their identifiers have in BiGG, VMH, KEGG or MetaCyc, so a group may be only a fragment of its pathway.

- Nicotinamide adenine dinucleotide phosphate + D-Serine <=> 2-Aminomalonate semialdehyde + H+ + Nicotinamide adenine dinucleotide phosphate - reduced in the cytosol. D-serine dehydrogenase, encoded by EcSMS35_1626.
- Nicotinamide adenine dinucleotide phosphate + L-Serine <=> 2-Aminomalonate semialdehyde + H+ + Nicotinamide adenine dinucleotide phosphate - reduced in the cytosol. L-serine dehydrogenase (EC 1.1.1.276), encoded by EcSMS35_1626.
- ATP + (R)-Glycerate => D-Glycerate 2-phosphate + ADP + H+ in the cytosol. glycerate kinase (EC 2.7.1.165, 2.7.1.31), encoded by EcSMS35_3419.
- N-Methyltryptophan + H2O + O2 => Formaldehyde + Hydrogen peroxide + L-Tryptophan in the cytosol. N-methyltryptophan oxidase (EC 1.5.3.2), encoded by EcSMS35_2070.
- 3-Phospho-D-glycerate + Nicotinamide adenine dinucleotide => 3-Phosphohydroxypyruvate + H+ + Nicotinamide adenine dinucleotide - reduced in the cytosol. phosphoglycerate dehydrogenase (EC 1.1.1.95), encoded by EcSMS35_3046.
- 3-Phosphohydroxypyruvate + L-Glutamate => 2-Oxoglutarate + O-Phospho-L-serine in the cytosol. phosphoserine transaminase (EC 2.6.1.52), encoded by EcSMS35_2214.
- H2O + O-Phospho-L-serine => Phosphate + L-Serine in the cytosol. phosphoserine phosphatase (L-serine) (EC 3.1.3.3), encoded by EcSMS35_4937.
- L-Serine + 5,6,7,8-Tetrahydrofolate <=> Glycine + H2O + 5,10-Methylenetetrahydrofolate in the cytosol. glycine hydroxymethyltransferase, reversible (EC 2.1.2.1), encoded by EcSMS35_2704.
- Acetyl-CoA + Glycine <=> L-2-Amino-3-oxobutanoate + Coenzyme A in the cytosol. glycine C-acetyltransferase (EC 2.3.1.29, 2.3.1.37), encoded by EcSMS35_3954.
- L-Serine => Ammonium + Pyruvate in the cytosol. L-serine deaminase (EC 4.3.1.15, 4.3.1.17, 4.3.1.19), encoded by EcSMS35_3408 or EcSMS35_1374 or EcSMS35_1374 or EcSMS35_4075.
- H2O + O-Phospho-L-serine => Phosphate + L-Serine in the periplasm. phospho-L-serine phosphatase (periplasmic) (EC 3.1.3.3), encoded by EcSMS35_4517.
- H2O + O2 + Sarcosine => Formaldehyde + Glycine + Hydrogen peroxide in the cytosol. sarcosine oxidase (EC 1.5.3.1), encoded by EcSMS35_2070.
- D-Serine => Ammonium + Pyruvate in the cytosol. D-serine deaminase (EC 4.3.1.18), encoded by EcSMS35_2516.
- Nicotinamide adenine dinucleotide + L-Threonine => L-2-Amino-3-oxobutanoate + H+ + Nicotinamide adenine dinucleotide - reduced in the cytosol. L-threonine dehydrogenase (EC 1.1.1.103), encoded by EcSMS35_3953.